AGORA2 Enterococcus faecalis B2535: genome-scale metabolic model of Enterococcus faecalis B2535 (version 2.01)
AGORA2 reconstructs the metabolism of human-associated microbes: drafts from KBase/ModelSEED refined with the DEMETER pipeline (Heinken et al. 2023, PMID 36658342).

The model has 1233 reactions, 1065 metabolites and 787 genes. Metabolites by compartment: cytosol 900, extracellular space 165.

Subsystems (reactions, genes):
- Exchange/demand reaction: 180, 128
- Transport, extracellular: 174, 181
- Glycerophospholipid metabolism: 155, 21
- Fatty acid synthesis: 109, 6
- Nucleotide interconversion: 71, 36
- Cell wall biosynthesis: 64, 29
- Glycolysis/gluconeogenesis: 30, 36
- Ubiquinone and other terpenoid-quinone biosynthesis: 24, 11
- Folate metabolism: 22, 15
- Pyrimidine synthesis: 22, 15
- Pentose phosphate pathway: 20, 16
- Peptide metabolism: 18, 2
- Pyruvate metabolism: 17, 23
- Pyrimidine catabolism: 16, 12
- Valine, leucine, and isoleucine metabolism: 14, 7
- Arginine and proline metabolism: 14, 19
- Purine catabolism: 12, 12
- Aminosugar metabolism: 12, 16
- Terpenoid backbone biosynthesis: 12, 6
- Vitamin B12 metabolism: 11, 1
- CoA synthesis: 11, 12
- Purine synthesis: 11, 12
- Methionine and cysteine metabolism: 11, 16
- Reactions with no subsystem: 11, 10
- Phenylalanine metabolism: 11, 14
- Fructose and mannose metabolism: 11, 9
- NAD metabolism: 11, 10
- Glycine, serine, alanine, and threonine metabolism: 10, 8
- Starch and sucrose metabolism: 10, 12
- Thiamine metabolism: 9, 10
- Galactose metabolism: 8, 13
- Lysine metabolism: 7, 6
- Pentose and glucuronate interconversions: 7, 9
- Heme synthesis: 7, 2
- Alanine and aspartate metabolism: 6, 7
- Glutamate metabolism: 6, 6
- Drug metabolism: 6, 7
- Vitamin B2 metabolism: 6, 7
- Tyrosine metabolism: 5, 6
- Squalene and cholesterol synthesis: 5, 5
- Propanoate metabolism: 4, 4
- Nucleotide salvage pathway: 4, 4
- Glutathione metabolism: 4, 4
- Citric acid cycle: 4, 6
- Cholesterol metabolism: 4, 5
- Urea cycle: 4, 1
- Fatty acid oxidation: 3, 5
- Butanoate metabolism: 3, 2
- Plant polysaccharide degradation: 3, 0
- Inositol phosphate metabolism: 3, 1
- Glyoxylate and dicarboxylate metabolism: 3, 2
- ROS detoxification: 3, 3
- Benzoate degradation: 2, 2
- Vitamin B6 metabolism: 2, 1
- Nucleotide sugar metabolism: 2, 3
- tRNA Charging: 2, 1
- Selenoamino acid metabolism: 2, 2
- Unassigned: 2, 5
- Aminobenzoate degradation: 1, 1
- Ascorbate and aldarate metabolism: 1, 1
- Beta-alanine metabolism: 1, 1
- Biotin metabolism: 1, 3
- Heparan sulfate degradation: 1, 3
- Tetrahydrobiopterin metabolism: 1, 1
- Miscellaneous: 1, 0
- Biosynthesis of siderophore group nonribosomal peptides: 1, 1
- Oxidative phosphorylation: 1, 1
- Lipoate metabolism: 1, 2
- Lipopolysaccharide biosynthesis: 1, 1
- Others: 1, 1
- Sulfur metabolism: 1, 2